One subsystem of AGORA2 Lactobacillus jensenii JV V16, a genome-scale metabolic model of Lactobacillus jensenii JV V16, version 2.01: 4 reactions and 3 genes.
Reactions are grouped by the subsystem they have in other AGORA2 strains.

reaction | equation | compartment | EC | gene rule | PMID
Alanyl Aminopeptidase (Cys-Gly) | L-cysteinylglycine + Water => L-cysteine + Glycine | cytoplasm | 3.4.11.1, 3.4.11.2, 3.4.11.23, 3.4.13.-, 3.4.13.18 | HMPREF0526_RS06935 or HMPREF0526_RS06265 or WP_006586270.1 | -
Gamma-Glutamylcysteine Synthetase | ATP + L-cysteine + L-glutamate => ADP + gamma-L-Glutamyl-L-cysteine + proton + hydrogenphosphate | cytoplasm | 6.3.2.2 | - | -
Glutathione Synthetase | ATP + gamma-L-Glutamyl-L-cysteine + Glycine => ADP + Reduced glutathione + proton + hydrogenphosphate | cytoplasm | 6.3.2.3 | - | -
Gamma-glutamyltransferase | L-cysteinylglycine + L-glutamate => Reduced glutathione + Water | cytoplasm | 2.3.2.2 | - | -

Subsystem: Glutathione metabolism